One subsystem of bin2.mdl (vicru93/Community-scale-metabolic-modelling-in-AD), a genome-scale metabolic model of an organism or community that the file does not name: 3 reactions and 5 genes.
The model file names no subsystems; reactions are grouped by the subsystem or pathway that their identifiers have in BiGG, VMH, KEGG or MetaCyc, so a group may be only a fragment of its pathway.

1. L-Lysine 2,3-aminomutase, EC 5.4.3.2
   L-Lysine <-> L-beta-Lysine  (cytosol)
   Genes: bin2.fa_assembly.RAST.CDS.1765 and bin2.fa_assembly.RAST.CDS.1273_mRNA and bin2.fa_assembly.RAST.CDS.1765_mRNA and bin2.fa_assembly.RAST.CDS.1273

2. Butanoyl-CoA:(acceptor) 2,3-oxidoreductase, EC 1.3.8.1, 1.3.1.44
   NADH + H+ + Crotonyl-CoA -> NAD + Butyryl-CoA  (cytosol)
   Genes: bin2.fa_assembly.RAST.CDS.484

3. 6-Amino-2-oxohexanoate cyclation
   2-Oxo-6-aminocaproate -> H2O + H+ + delta1-Piperideine-2-carboxylate  (cytosol)

Subsystem: Lysine degradation